One subsystem of EMBL GEMs Synergistes jonesii 78 1, a genome-scale metabolic model of Synergistes jonesii 78 1: 4 reactions and 4 genes.
The model file names no subsystems; reactions are grouped by the subsystem or pathway that their identifiers have in BiGG, VMH, KEGG or MetaCyc, so a group may be only a fragment of its pathway.

- Allantoin + H2O => Allantoate + H+ in the cytosol. Allantoinase (EC 3.5.2.5), encoded by allB [WP_037974807_1].
- ATP + CO2 + Ammonium <=> ADP + Carbamoyl phosphate + 2 H+ in the cytosol. Carbamate kinase (EC 2.7.2.2), encoded by arcC [WP_051682507_1].
- H+ + Nicotinamide adenine dinucleotide - reduced + 2 Nitric oxide => H2O + Nitrous oxide + Nicotinamide adenine dinucleotide in the cytosol. NADH:flavorubredoxin oxidoreductase (EC 1.7.1.14), encoded by EH55_RS11225 [WP_037977876_1] and EH55_RS11240 [WP_037977882_1].
- 2 H+ + H2O + (-)-Ureidoglycolate => CO2 + Glyoxylate + 2 Ammonium in the cytosol. Ureidoglycolate hydrolase (EC 3.5.3.19), no gene assigned.

Genes: allB, arcC, EH55_RS11225, EH55_RS11240

Subsystem: Nitrogen metabolism